Starch and sucrose metabolism in an organism or community that the file does not name
Subsystem of SRR9220644.asm1 (Gibbons-Lab/2021_microbiome_course_data), a genome-scale metabolic model of an organism or community that the file does not name. It holds 7 reactions and 9 genes.
The model file names no subsystems; reactions are grouped by the subsystem or pathway that their identifiers have in BiGG, VMH, KEGG or MetaCyc, so a group may be only a fragment of its pathway.

reaction | equation | compartment | EC | gene rule | PMID
6PHBG_2 | Cellobiose 6 phosphate C12H21O14P + H2O -> D-Glucose 6-phosphate + D-Glucose + 2 H+ | cytosol | - | k141_162_56 or k141_162_57 | -
Maltose 6  phosphate glucosidase | H2O + Maltose 6'-phosphate <-> D-Glucose 6-phosphate + D-Glucose | cytosol | 3.2.1.122 | k141_162_56 or k141_162_57 | -
Beta-glucosidase | Cellobiose + H2O <-> 2 D-Glucose | cytosol | 3.2.1.21, 3.2.1.74 | k141_26_7 or k141_45_15 | -
Alpha glucosidase | H2O + Maltose -> 2 D-Glucose | cytosol | 3.2.1.20 | k141_141_11 or k141_165_10 | -
Maltose phosphorylase | Maltose + Phosphate -> Beta D Glucose 1 phosphate + D-Glucose | cytosol | 2.4.1.8 | k141_48_56 | -
PGMT_2 | Beta D Glucose 1 phosphate -> D-Glucose 6-phosphate | cytosol | - | k141_48_55 | -
MNXR86162 | Maltose + Phosphate -> H2O + Maltose 6'-phosphate | cytosol | - | k141_168_13 | -

Genes: k141_162_56, k141_162_57, k141_26_7, k141_45_15, k141_141_11, k141_165_10, k141_48_56, k141_168_13, k141_48_55